KBase model GCF_000203855.3: Alanine, aspartate and glutamate metabolism
Organism: Lactiplantibacillus plantarum WCFS1
12 reactions and 20 genes.
The model file names no subsystems; reactions are grouped by the subsystem or pathway that their identifiers have in BiGG, VMH, KEGG or MetaCyc, so a group may be only a fragment of its pathway.

reaction | equation | compartment | EC | gene rule | PMID
Succinate-semialdehyde:NAD+ oxidoreductase | H2O + NAD + 4-Oxobutanoate <-> NADH + Succinate + 2 H+ | cytosol | 1.2.1.16, 1.2.1.24 | lp_3092 | -
L-aspartate:L-glutamine amido-ligase (AMP-forming) | H2O + ATP + L-Aspartate + L-Glutamine -> PPi + AMP + L-Glutamate + 2 H+ + L-Asparagine | cytosol | 6.3.5.4 | lp_0980 and lp_3085 | -
L-glutamine:D-fructose-6-phosphate isomerase (deaminating) | L-Glutamine + D-fructose-6-phosphate <-> L-Glutamate + D-Glucosamine phosphate | cytosol | 2.6.1.16 | lp_0822 and lp_3335 | -
L-Glutamate:ammonia ligase (ADP-forming) | ATP + NH3 + L-Glutamate -> ADP + Phosphate + L-Glutamine + H+ | cytosol | 6.3.1.2 | lp_1581 | -
L-Glutamate:NADP+ oxidoreductase (deaminating) | H2O + NADP + L-Glutamate <-> NADPH + NH3 + 2-Oxoglutarate + H+ | cytosol | 1.4.1.3, 1.4.1.4 | lp_1169 | -
L-Aspartate:2-oxoglutarate aminotransferase | 2-Oxoglutarate + L-Aspartate <-> L-Glutamate + Oxaloacetate | cytosol | 2.6.1.1 | lp_1410 and lp_2684 and lp_2751 and lp_2683 and lp_1280 and lp_1739 and lp_1407 | -
L-glutamate 1-carboxy-lyase (4-aminobutanoate-forming) | L-Glutamate + H+ -> CO2 + GABA | cytosol | 4.1.1.15 | lp_3420 | -
L-Asparagine amidohydrolase | H2O + L-Asparagine -> NH3 + L-Aspartate | cytosol | 3.5.1.1, 3.5.1.38 | lp_2738 | -
L-Aspartate:ammonia ligase (AMP-forming) | ATP + NH3 + L-Aspartate -> PPi + AMP + 2 H+ + L-Asparagine | cytosol | 6.3.1.1, 6.3.5.4 | lp_0957 | -
L-Citrulline:L-aspartate ligase (AMP-forming) | ATP + L-Aspartate + Citrulline <-> PPi + AMP + 2 H+ + L-Argininosuccinate | cytosol | 6.3.4.5 | lp_0775 | -
2-(Nomega-L-arginino)succinate arginine-lyase (fumarate-forming) | L-Argininosuccinate <-> L-Arginine + Fumarate | cytosol | 4.3.2.1 | lp_0776 | -
L-Aspartate ammonia-lyase | L-Aspartate <-> NH3 + Fumarate | cytosol | 3.5.1.38, 4.3.1.1 | lp_2830 | -

Genes: lp_0980, lp_3085, lp_0776, lp_0957, lp_0822, lp_3335, lp_3092, lp_1581, lp_1169, lp_1410, lp_2684, lp_2751, lp_2683, lp_1280, lp_1739, lp_1407, lp_3420, lp_0775, lp_2738, lp_2830